One subsystem of manoli_sucrose (SBGlab/PROMICON), a genome-scale metabolic model of Pseudomonas putida KT2440: 3 reactions and 5 genes.
The model file names no subsystems; reactions are grouped by the subsystem or pathway that their identifiers have in BiGG, VMH, KEGG or MetaCyc, so a group may be only a fragment of its pathway.

- ATP + 2 H + 2 Dehydro D gluconate => ADP + 6 Phospho 2 dehydro D gluconate in the cytosol. dehydrogluconokinase (EC 2.7.1.13), encoded by PP_3378.
- Nicotinamide adenine dinucleotide phosphate reduced + 6 Phospho 2 dehydro D gluconate <=> 2 H + Nicotinamide adenine dinucleotide phosphate + 6 Phospho D gluconate in the cytosol. phosphogluconate 2 dehydrogenase (EC 1.1.1.43), encoded by PP_3376.
- Ubiquinone_8 [cytosol] + D_Gluconate [periplasm] <=> 2 Dehydro D gluconate [periplasm] + Ubiquinol_8 [cytosol]. gluconate 2 dehydrogenase periplasm, encoded by PP_3382 and PP_3383 and PP_3384.

Genes: PP_3378, PP_3382, PP_3383, PP_3384, PP_3376

Subsystem: Glycolysis